# Cardiolipin Biosynthesis CL(16:1(9Z)/18:0/20:0/20:0) (SMP0084066, PW085084)

Organism: Caenorhabditis elegans
Category: Metabolic

## Description
Cardiolipin (CL) is an important component of the inner mitochondrial membrane where it constitutes about 20% of the total lipid composition. It is essential for the optimal function of numerous enzymes that are involved in mitochondrial energy metabolism (Wikipedia). Cardiolipin biosynthesis occurs mainly in the mitochondria, but there also exists an alternative synthesis route for CDP-diacylglycerol that takes place in the endoplasmic reticulum. This second route may supplement this pathway. All membrane-localized enzymes are coloured dark green in the image. First, dihydroxyacetone phosphate (or glycerone phosphate) from glycolysis is used by the cytosolic enzyme glycerol-3-phosphate dehydrogenase [NAD(+)] to synthesize sn-glycerol 3-phosphate. Second, the mitochondrial outer membrane enzyme glycerol-3-phosphate acyltransferase esterifies an acyl-group to the sn-1 position of sn-glycerol 3-phosphate to form 1-acyl-sn-glycerol 3-phosphate (lysophosphatidic acid or LPA). Third, the enzyme 1-acyl-sn-glycerol-3-phosphate acyltransferase converts LPA into phosphatidic acid (PA or 1,2-diacyl-sn-glycerol 3-phosphate) by esterifying an acyl-group to the sn-2 position of the glycerol backbone. PA is then transferred to the inner mitochondrial membrane to continue cardiolipin synthesis. Fourth, magnesium-dependent phosphatidate cytidylyltransferase catalyzes the conversion of PA into CDP-diacylglycerol. Fifth, CDP-diacylglycerol--glycerol-3-phosphate 3-phosphatidyltransferase synthesizes phosphatidylglycerophosphate (PGP). Sixth, phosphatidylglycerophosphatase and protein-tyrosine phosphatase dephosphorylates PGP to form phosphatidylglycerol (PG). Last, cardiolipin synthase catalyzes the synthesis of cardiolipin by transferring a phosphatidyl group from a second CDP-diacylglycerol to PG.

## Proteins
Probable glycerol-3-phosphate dehydrogenase 2 (gpdh-2, P34517); Probable cardiolipin synthase (CMP-forming) (crls-1, O01916); Uncharacterized protein (F13D11.3, Q19388); CDP-diacylglycerol--glycerol-3-phosphate 3-phosphatidyltransferase (pgs-1, Q9BL79); Phosphatidate cytidylyltransferase (cdgs-1, P53439); Putative 1-acyl-sn-glycerol-3-phosphate acyltransferase acl-1 (acl-1, Q93841); Probable glycerol-3-phosphate acyltransferase, mitochondrial (acl-6, Q22949)

## Metabolites
CDP-DG(16:1(9Z)/18:0); CDP-DG(20:0/20:0); CL(16:1(9Z)/18:0/20:0/20:0); Coenzyme A; Cytidine monophosphate; Cytidine triphosphate; Dihydroxyacetone phosphate; Glycerol 3-phosphate; Hydrogen Ion; LPA(16:1(9Z)/0:0); NAD; NADH; PA(16:1(9Z)/18:0); PG(16:1(9Z)/18:0); PGP(16:1(9Z)/18:0); Palmitoleyl-CoA; Phosphate; Pyrophosphate; Stearoyl-CoA; Water

## Reactions
1. NADH + Dihydroxyacetone phosphate + Hydrogen Ion => NAD + Glycerol 3-phosphate; enzyme: Glycerol-3-phosphate dehydrogenase [NAD(+)], cytoplasmic (gpdh-2)
2. Palmitoleyl-CoA + Glycerol 3-phosphate => Coenzyme A + LPA(16:1(9Z)/0:0); enzyme: Probable glycerol-3-phosphate acyltransferase, mitochondrial (acl-6)
3. Stearoyl-CoA + LPA(16:1(9Z)/0:0) => Coenzyme A + PA(16:1(9Z)/18:0); enzyme: Putative 1-acyl-sn-glycerol-3-phosphate acyltransferase acl-1 (acl-1)
4. Transport: PA(16:1(9Z)/18:0) [Mitochondrial Outer Membrane] => PA(16:1(9Z)/18:0) [Mitochondrial Inner Membrane]
5. PA(16:1(9Z)/18:0) + Cytidine triphosphate => Pyrophosphate + CDP-DG(16:1(9Z)/18:0); enzyme: Phosphatidate cytidylyltransferase (cdgs-1); EC 2.7.7.41
6. CDP-DG(16:1(9Z)/18:0) + Glycerol 3-phosphate => PGP(16:1(9Z)/18:0) + Cytidine monophosphate; enzyme: CDP-diacylglycerol--glycerol-3-phosphate 3-phosphatidyltransferase (pgs-1); EC 2.7.8.5
7. PGP(16:1(9Z)/18:0) + Water => PG(16:1(9Z)/18:0) + Phosphate; enzyme: Uncharacterized protein (F13D11.3)
8. CDP-DG(20:0/20:0) + PG(16:1(9Z)/18:0) => Cytidine monophosphate + CL(16:1(9Z)/18:0/20:0/20:0); enzyme: Probable cardiolipin synthase (CMP-forming) (crls-1)

## Linked pathways
Glycolysis via Dihydroxyacetone phosphate